Sulfur metabolism in Klebsiella pneumoniae UHKPC05
Subsystem of AGORA2 Klebsiella pneumoniae UHKPC05, a genome-scale metabolic model of Klebsiella pneumoniae UHKPC05, version 2.01. It holds 11 reactions and 25 genes.
Reactions are grouped by the subsystem they have in other AGORA2 strains.

1. S-Alkyl-L-cysteine S-oxide alkyl-sulfenate-lyase
   S-Alkyl-L-cysteine S-oxide <=> 2-aminoacrylic acid + Alkyl sulfenate  (cytoplasm)
   Genes: WP_004149836.1 or WP_002882943.1 or Y968_RS03995 or WP_004150915.1

2. thiol-containing-reductant:hydroperoxide oxidoreductase
   2 Aryl thiol + Hydroperoxide <=> H2O + alcohol + Oxidized thiol-containing reductant (R-S-S-R)  (cytoplasm)
   Genes: WP_002890386.1 or WP_002913805.1 or WP_002906030.1

3. 2-mercaptoethanesulfonate,acetoacetate:NADP+ oxidoreductase
   Acetoacetate + Coenzyme M + NADP+ <=> CO2 + NADPH + 2-(2-Oxopropylthio)ethanesulfonate  (cytoplasm)
   Genes: WP_002898019.1

4. S-Methyl-3-phospho-1-thio-D-glycerate phosphohydrolase
   H2O + S-Methyl-3-phospho-1-thio-D-glycerate <=> H+ + S-Methyl-1-thio-D-glycerate + phosphate  (cytoplasm)
   Genes: Y968_RS02300 or WP_002920257.1

5. Sulfate adenyltransferase, EC 2.7.7.4
   ATP + GTP + H2O + sulfate => 5-adenylyl sulfate(2-) + GDP + phosphate + Diphosphate  (cytoplasm)
   Genes: Y968_RS05770 and (Y968_RS05765 or WP_002915160.1)

6. Taurine dioxygenase, EC 1.14.11.17
   2-Oxoglutarate + O2 + Taurine => Aminoacetaldehyde + CO2 + H+ + Sulfite + Succinate  (cytoplasm)
   Genes: Y968_RS13245

7. sulfite reductase (NADPH2), EC 1.8.1.2
   5 H+ + 3 NADPH + Sulfite => 3 H2O + Hydrogen sulfide + 3 NADP+  (cytoplasm)
   Genes: 1284790.3.4921_14.peg or 1284790.3.4922_15.peg

8. Thiosulfate Sulfurtransferase, EC 2.8.1.1
   hydrogen cyanide + thiosulfate(2-) <=> H+ + Sulfite + thiocyanate  (cytoplasm)
   Genes: Y968_RS02125

9. FMN-dependent monooxygenase taurine
   Reduced FMN + O2 + Taurine => Aminoacetaldehyde + FMN + H2O + H+ + Sulfite  (cytoplasm)
   Genes: WP_004151832.1 or WP_002898293.1 or Y968_RS22745 or Y968_RS05590 or WP_002915347.1 or Y968_RS17010

10. AMP,sulfite:thioredoxin-disulfide oxidoreductase(adenosine-5-phosphosulfate-forming), EC 1.8.4.10
   H2O + Phosphoadenosine phosphosulfate + Reduced thioredoxin => AMP + 2 H+ + phosphate + Sulfite + Oxidized thioredoxin  (cytoplasm)
   Genes: Y968_RS05750 and unknown gene

11. Thioredoxin reductase (EC 1.8.1.9)
   H+ + NADPH + Oxidized thioredoxin <=> NADP+ + Reduced thioredoxin  (cytoplasm)
   Genes: Y968_RS16780

Genes: WP_004149836.1, WP_002882943.1, Y968_RS03995, WP_004150915.1, WP_002890386.1, WP_002913805.1, WP_002906030.1, WP_002898019.1, Y968_RS02300, WP_002920257.1, Y968_RS05750, Y968_RS05770, Y968_RS05765, WP_002915160.1, 1284790.3.4921_14.peg, 1284790.3.4922_15.peg, Y968_RS13245, WP_004151832.1, WP_002898293.1, Y968_RS22745, Y968_RS05590, WP_002915347.1, Y968_RS17010, Y968_RS02125, Y968_RS16780